One subsystem of Path2Models BMID000000141330, a genome-scale metabolic model of Aromatoleum aromaticum (strain EbN1): 12 reactions and 11 genes.
The model assigns no subsystems; reactions are grouped by the KEGG pathway of their KEGG reaction, so a group may be only a fragment of its pathway. Arrows are two-way because the pipeline did not curate directions.

reaction | equation | compartment | EC | gene rule | PMID
pyridoxine 5'-phosphate synthase | H(+) + 2 H2O + pyridoxine 5'-phosphate(2-) + phosphate <-> 3-ammonio-2-oxopropyl phosphate(1-) + 1-deoxy-D-xylulose 5-phosphate(2-) | intracellular | 2.6.99.2 | ebA5544 or MetaCyc_GJTA_3199_MONOMER | -
R07406 | 2 H(+) + (2S)-2-amino-3-oxo-4-(phosphonatooxy)butanoate <-> 3-ammonio-2-oxopropyl phosphate(1-) + CO(2) | intracellular | 1.1.1.262 | - | -
Pyridoxine 5-phosphate:oxygen oxidoreductase | dioxygen + pyridoxine 5'-phosphate(2-) <-> pyridoxal 5'-phosphate + hydrogen peroxide | intracellular | 1.4.3.5 | MetaCyc_GJTA_4355_MONOMER or MetaCyc_GJTA_918_MONOMER | -
Pyridoxamine-5'-phosphate:oxygen oxidoreductase (deaminating) | H2O + pyridoxamine 5'-phosphate(1-) + dioxygen <-> NH4(+) + pyridoxal 5'-phosphate + hydrogen peroxide | intracellular | 1.4.3.5 | MetaCyc_GJTA_4355_MONOMER or MetaCyc_GJTA_918_MONOMER | -
ATP:pyridoxal 5'-phosphotransferase | H(+) + pyridoxal 5'-phosphate + ADP <-> ATP + pyridoxal | intracellular | 2.7.1.35 | - | -
ATP:pyridoxal 5'-phosphotransferase | H(+) + pyridoxamine 5'-phosphate(1-) + ADP <-> ATP + pyridoxaminium(1+) | intracellular | 2.7.1.35 | - | -
ATP:pyridoxine 5'-phosphotransferase | H(+) + pyridoxine 5'-phosphate(2-) + ADP <-> ATP + pyridoxine | intracellular | 2.7.1.-, 2.7.1.35 | - | -
O-Phospho-4-hydroxy-L-threonine phospho-lyase (adding water) | H2O + 4-(phosphonooxy)-L-threonine <-> 4-hydroxy-L-threonine + phosphate | intracellular | 4.2.3.1 | ebA4955 | -
NAD-dependent threonine 4-phosphate dehydrogenase | 2 H(+) + NADH(2-) + (2S)-2-amino-3-oxo-4-(phosphonatooxy)butanoate <-> 4-(phosphonooxy)-L-threonine + NAD(+) | intracellular | 1.1.1.262 | ebA1139 | -
D-erythrose 4-phosphate:NAD+ oxidoreductase | H2O + D-erythrose 4-phosphate(2-) + NAD(+) <-> 2 H(+) + NADH(2-) + 4-O-phosphonato-D-erythronate(3-) | intracellular | 1.2.1.72 | ebA6546 or MetaCyc_GJTA_593_MONOMER | -
4-phospho-D-erythronate:NAD+ 2-oxidoreductase | H(+) + NADH(2-) + (R)-3-hydroxy-2-oxo-4-(phosphonatoooxy)butanoate <-> 4-O-phosphonato-D-erythronate(3-) + NAD(+) | intracellular | 1.1.1.290 | MetaCyc_GJTA_3975_MONOMER | -
O-Phospho-4-hydroxy-L-threonine:2-oxoglutarate aminotransferase | 2-oxoglutarate + 4-(phosphonooxy)-L-threonine <-> (R)-3-hydroxy-2-oxo-4-(phosphonatoooxy)butanoate + L-glutamate | intracellular | 2.6.1.52 | ebA907 or MetaCyc_GJTA_500_MONOMER | -

Subsystem: Vitamin B6 metabolism